Cell Envelope Biosynthesis in an organism or community that the file does not name
Subsystem of SRR9206206.asm1 (Gibbons-Lab/2021_microbiome_course_data), a genome-scale metabolic model of an organism or community that the file does not name. It holds 44 reactions and 33 genes.
The model file names no subsystems; reactions are grouped by the subsystem or pathway that their identifiers have in BiGG, VMH, KEGG or MetaCyc, so a group may be only a fragment of its pathway.

- (R)-3-Hydroxyoctanoyl-[acyl-carrier protein] -> H2O + Trans-Oct-2-enoyl-[acyl-carrier protein] in the cytosol. 3-hydroxyacyl-[acyl-carrier-protein] dehydratase (n-C8:0) (EC 2.3.1.-, 2.3.1.85, 2.3.1.86, 4.2.1.58, 4.2.1.59, 4.2.1.61), encoded by k141_67_84.
- H+ + NADH + Trans-Oct-2-enoyl-[acyl-carrier protein] -> NAD+ + Octanoyl-ACP (n-C8:0ACP) in the cytosol. Enoyl-[acyl-carrier-protein] reductase (NADH) (n-C8:0) (EC 2.3.1.-), encoded by k141_1427_44.
- H2O + Octanoyl-ACP (n-C8:0ACP) -> Acyl carrier protein + H+ + Octanoate (n-C8:0) in the cytosol. Fatty-acyl-ACP hydrolase (EC 3.1.2.21), no gene assigned.
- Acyl carrier protein + ATP + Tetradecenoate (n-C14:1) -> AMP + Diphosphate + Cis-tetradec-7-enoyl-[acyl-carrier protein] (n-C14:1) in the cytosol. Acyl-[acyl-carrier-protein] synthetase  (n-C14:1) (EC 6.2.1.20), encoded by k141_1649_77 or k141_918_59 or (k141_1794_17 and k141_918_59).
- Acyl carrier protein + ATP + Hexadecenoate (n-C16:1) -> AMP + Cis-hexadec-9-enoyl-[acyl-carrier protein] (n-C16:1) + Diphosphate in the cytosol. Acyl-[acyl-carrier-protein] synthetase  (n-C16:1), encoded by k141_1649_77 or k141_918_59 or (k141_1794_17 and k141_918_59).
- Acyl carrier protein + ATP + Dodecanoate (n-C12:0) -> AMP + Dodecanoyl-ACP (n-C12:0ACP) + Diphosphate in the cytosol. Acyl-[acyl-carrier-protein] synthetase  (n-C12:0) (EC 6.2.1.), encoded by k141_1649_77 or k141_918_59 or (k141_1794_17 and k141_918_59).
- Acyl carrier protein + ATP + Octanoate (n-C8:0) -> AMP + Octanoyl-ACP (n-C8:0ACP) + Diphosphate in the cytosol. Acyl-[acyl-carrier-protein] synthetase  (n-C8:0) (EC 6.2.1.), encoded by k141_1649_77 or k141_918_59 or (k141_1794_17 and k141_918_59).
- 2 D-Alanine + ATP <-> ADP + D-Alanyl-D-alanine + H+ + Phosphate in the cytosol. D-alanine-D-alanine ligase (reversible) (EC 6.3.2.4), encoded by k141_1025_29 or k141_1156_267.
- D-Alanyl-D-alanine + ATP + UDP-N-acetylmuramoyl-L-alanyl-D-gamma-glutamyl-meso-2,6-diaminopimelate -> ADP + H+ + Phosphate + UDP-N-acetylmuramoyl-L-alanyl-D-glutamyl-meso-2,6-diaminopimeloyl-D-alanyl-D-alanine in the cytosol. UDP-N-acetylmuramoyl-L-alanyl-D-glutamyl-meso-2,6-diaminopimeloyl-D-alanyl-D-alanine synthetase (EC 6.3.2.10), encoded by k141_417_10.
- Undecaprenyl phosphate + UDP-N-acetylmuramoyl-L-alanyl-D-glutamyl-meso-2,6-diaminopimeloyl-D-alanyl-D-alanine -> Undecaprenyl-diphospho-N-acetylmuramoyl-L-alanyl-D-glutamyl-meso-2,6-diaminopimeloyl-D-alanyl-D-alanine + UMP in the cytosol. Phospho-N-acetylmuramoyl-pentapeptide-transferase (meso-2,6-diaminopimelate) (EC 2.7.8.13), encoded by k141_483_19.
- UDP-N-acetyl-D-glucosamine + Undecaprenyl-diphospho-N-acetylmuramoyl-L-alanyl-D-glutamyl-meso-2,6-diaminopimeloyl-D-alanyl-D-alanine -> H+ + Undecaprenyl-diphospho-N-acetylmuramoyl-(N-acetylglucosamine)-L-ala-D-glu-meso-2,6-diaminopimeloyl-D-ala-D-ala + UDP in the cytosol. UDP-N-acetylglucosamine-N-acetylmuramyl-(pentapeptide)pyrophosphoryl-undecaprenol N-acetylglucosamine transferase (EC 2.4.1.227), encoded by k141_483_15.
- ATP [cytosol] + CoA [cytosol] + Decanoate (n-C10:0) [periplasm] + H+ [periplasm] -> AMP [cytosol] + Decanoyl-CoA (n-C10:0CoA) [cytosol] + H+ [cytosol] + Diphosphate [cytosol]. Fatty-acid-CoA ligase (decanoate transport via vectoral Co-A coupling), encoded by k141_1428_43 or k141_1635_41 or k141_1649_77 or k141_336_99.
- Decanoyl-CoA (n-C10:0CoA) + H2O -> CoA + Decanoate (n-C10:0) + H+ in the cytosol. Fatty-acid-CoA thioesterase (decanoate) (EC 3.1.2.2), no gene assigned.
- ATP [cytosol] + CoA [cytosol] + Dodecanoate (n-C12:0) [periplasm] + H+ [periplasm] -> AMP [cytosol] + Dodecanoyl-CoA (n-C12:0CoA) [cytosol] + H+ [cytosol] + Diphosphate [cytosol]. Fatty-acid-CoA ligase (dodecanoate transport via vectoral Co-A coupling), encoded by k141_1428_43 or k141_1635_41 or k141_1649_77 or k141_336_99.
- Dodecanoyl-CoA (n-C12:0CoA) + H2O -> CoA + Dodecanoate (n-C12:0) + H+ in the cytosol. Fatty-acid-CoA thioesterase (dodecanoate) (EC 3.1.2.2), no gene assigned.
- ATP [cytosol] + CoA [cytosol] + H+ [periplasm] + Tetradecanoate (n-C14:0) [periplasm] -> AMP [cytosol] + H+ [cytosol] + Diphosphate [cytosol] + Tetradecanoyl-CoA (n-C14:0CoA) [cytosol]. Fatty-acid-CoA ligase (tetradecanoate transport via vectoral Co-A coupling), encoded by k141_1428_43 or k141_1635_41 or k141_1649_77 or k141_336_99.
- H2O + Tetradecanoyl-CoA (n-C14:0CoA) -> CoA + H+ + Tetradecanoate (n-C14:0) in the cytosol. Fatty-acid-CoA thioesterase (tetradecanoate) (EC 3.1.2.2), no gene assigned.
- ATP [cytosol] + CoA [cytosol] + H+ [periplasm] + Tetradecenoate (n-C14:1) [periplasm] -> AMP [cytosol] + H+ [cytosol] + Diphosphate [cytosol] + Tetradecenoyl-CoA (n-C14:1CoA) [cytosol]. Fatty-acid-CoA ligase (tetradecenoate transport via vectoral Co-A coupling), encoded by k141_1428_43 or k141_1635_41 or k141_1649_77 or k141_336_99.
- H2O + Tetradecenoyl-CoA (n-C14:1CoA) -> CoA + H+ + Tetradecenoate (n-C14:1) in the cytosol. Fatty-acid-CoA thioesterase (tetradecenoate), no gene assigned.
- ATP [cytosol] + CoA [cytosol] + H+ [periplasm] + Hexadecanoate (n-C16:0) [periplasm] -> AMP [cytosol] + H+ [cytosol] + Palmitoyl-CoA (n-C16:0CoA) [cytosol] + Diphosphate [cytosol]. Fatty-acid-CoA ligase (hexadecanoate transport via vectoral Co-A coupling), encoded by k141_1428_43 or k141_1635_41 or k141_1649_77 or k141_336_99.
- H2O + Palmitoyl-CoA (n-C16:0CoA) -> CoA + H+ + Hexadecanoate (n-C16:0) in the cytosol. Fatty-acid-CoA thioesterase (hexadecanoate) (EC 3.1.2.2, 3.1.2.22), no gene assigned.
- ATP [cytosol] + CoA [cytosol] + H+ [periplasm] + Hexadecenoate (n-C16:1) [periplasm] -> AMP [cytosol] + H+ [cytosol] + Hexadecenoyl-CoA (n-C16:1CoA) [cytosol] + Diphosphate [cytosol]. Fatty-acid-CoA ligase (hexadecenoate transport via vectoral Co-A coupling), encoded by k141_1428_43 or k141_1635_41 or k141_1649_77 or k141_336_99.
- H2O + Hexadecenoyl-CoA (n-C16:1CoA) -> CoA + H+ + Hexadecenoate (n-C16:1) in the cytosol. Fatty-acid-CoA thioesterase (hexadecenoate), no gene assigned.
- ATP [cytosol] + CoA [cytosol] + H+ [periplasm] + Octadecanoate (n-C18:0) [periplasm] -> AMP [cytosol] + H+ [cytosol] + Diphosphate [cytosol] + Stearoyl-CoA (n-C18:0CoA) [cytosol]. Fatty-acid-CoA ligase (octadecanoate transport via vectoral Co-A coupling), encoded by k141_1428_43 or k141_1635_41 or k141_1649_77 or k141_336_99.
- ATP [cytosol] + CoA [cytosol] + H+ [periplasm] + Octadecenoate (n-C18:1) [periplasm] -> AMP [cytosol] + H+ [cytosol] + Octadecenoyl-CoA (n-C18:1CoA) [cytosol] + Diphosphate [cytosol]. Fatty-acid-CoA ligase (octadecenoate transport via vectoral Co-A coupling), encoded by k141_1428_43 or k141_1635_41 or k141_1649_77 or k141_336_99.
- H2O + Octadecenoyl-CoA (n-C18:1CoA) -> CoA + H+ + Octadecenoate (n-C18:1) in the cytosol. Fatty-acid-CoA thioesterase (octadecenoate), no gene assigned.
- ATP [cytosol] + CoA [cytosol] + H+ [periplasm] + Hexanoate (n-C6:0) [periplasm] -> AMP [cytosol] + H+ [cytosol] + Hexanoyl-CoA (n-C6:0CoA) [cytosol] + Diphosphate [cytosol]. Fatty-acid-CoA ligase (hexanoate transport via vectoral Co-A coupling), encoded by k141_1428_43 or k141_1635_41 or k141_1649_77 or k141_336_99.
- H2O + Hexanoyl-CoA (n-C6:0CoA) -> CoA + H+ + Hexanoate (n-C6:0) in the cytosol. Fatty-acid-CoA thioesterase (hexanoate), no gene assigned.
- ATP [cytosol] + CoA [cytosol] + H+ [periplasm] + Octanoate (n-C8:0) [periplasm] -> AMP [cytosol] + H+ [cytosol] + Octanoyl-CoA (n-C8:0CoA) [cytosol] + Diphosphate [cytosol]. Fatty-acid-CoA ligase (octanoate transport via vectoral Co-A coupling), encoded by k141_1428_43 or k141_1635_41 or k141_1649_77 or k141_336_99.
- Acetyl-CoA + D-Glucosamine 1-phosphate -> N-Acetyl-D-glucosamine 1-phosphate + CoA + H+ in the cytosol. Glucosamine-1-phosphate N-acetyltransferase (EC 2.3.1.157, 2.3.1.4), encoded by k141_103_22 or k141_1156_254 or k141_811_8.
- N-Acetyl-D-glucosamine 1-phosphate + H+ + UTP -> Diphosphate + UDP-N-acetyl-D-glucosamine in the cytosol. UDP-N-acetylglucosamine diphosphorylase (EC 2.7.7.23), encoded by k141_103_22 or k141_1156_254 or k141_811_8.
- Phosphoenolpyruvate + UDP-N-acetyl-D-glucosamine -> Phosphate + UDP-N-acetyl-3-O-(1-carboxyvinyl)-D-glucosamine in the cytosol. UDP-N-acetylglucosamine 1-carboxyvinyltransferase (EC 2.5.1.7), encoded by k141_615_142.
- H+ + NADPH + UDP-N-acetyl-3-O-(1-carboxyvinyl)-D-glucosamine -> NADP+ + UDP-N-acetylmuramate in the cytosol. UDP-N-acetylenolpyruvoylglucosamine reductase (EC 1.3.1.98), encoded by k141_1156_53.
- L-Alanine + ATP + UDP-N-acetylmuramate -> ADP + H+ + Phosphate + UDP-N-acetylmuramoyl-L-alanine in the cytosol. UDP-N-acetylmuramoyl-L-alanine synthetase (EC 6.3.2.8), encoded by k141_483_13 or k141_483_17.
- ATP + D-Glutamate + UDP-N-acetylmuramoyl-L-alanine -> ADP + H+ + Phosphate + UDP-N-acetylmuramoyl-L-alanyl-D-glutamate in the cytosol. UDP-N-acetylmuramoyl-L-alanyl-D-glutamate synthetase (EC 6.3.2.9), encoded by k141_483_17.
- Meso-2,6-Diaminoheptanedioate + ATP + UDP-N-acetylmuramoyl-L-alanyl-D-glutamate -> ADP + H+ + Phosphate + UDP-N-acetylmuramoyl-L-alanyl-D-gamma-glutamyl-meso-2,6-diaminopimelate in the cytosol. UDP-N-acetylmuramoyl-L-alanyl-D-glutamyl-meso-2,6-diaminopimelate synthetase (EC 6.3.2.13), encoded by k141_483_20.
- D-Glucose 1-phosphate + H+ + UTP -> Diphosphate + UDPglucose in the cytosol. UTP-glucose-1-phosphate uridylyltransferase (irreversible) (EC 2.7.7.64, 2.7.7.9), encoded by k141_103_9 or k141_811_8.
- D-Fructose 6-phosphate + L-Glutamine -> D-Glucosamine 6-phosphate + L-Glutamate in the cytosol. Glutamine-fructose-6-phosphate transaminase (EC 2.6.1.16), encoded by k141_1825_47 or k141_802_103.
- D-Glucosamine 1-phosphate <-> D-Glucosamine 6-phosphate in the cytosol. Phosphoglucosamine mutase (EC 5.4.2.10), encoded by k141_1203_79 or k141_1427_37.
- D-Glutamate <-> L-Glutamate in the cytosol. Glutamate racemase (EC 5.1.1.3), encoded by k141_1025_20.
- GDP + H+ + D-Mannose 1-phosphate -> GDP-D-mannose + Phosphate in the cytosol. Mannose-1-phosphate guanylyltransferase (GDP) (EC 2.7.7.22), encoded by k141_103_9 or k141_1156_36 or k141_1635_40 or k141_1825_43.
- H2O + 1D-myo-Inositol 1-phosphate -> Myo-Inositol + Phosphate in the cytosol. Myo-inositol 1-phosphatase (EC 3.1.3.25), encoded by k141_1635_60.
- H2O + Undecaprenyl diphosphate -> H+ + Phosphate + Undecaprenyl phosphate in the cytosol. Undecaprenyl-diphosphatase, encoded by k141_1285_35 or k141_431_62.
- H2O + Undecaprenyl diphosphate -> H+ + Phosphate + Undecaprenyl phosphate in the extracellular space. Undecaprenyl-diphosphatase (periplasm), encoded by k141_1285_35.